One subsystem of Path2Models BMID000000140571, a genome-scale metabolic model of Runella slithyformis (strain ATCC 29530 / DSM 19594 / LMG 11500 / NCIMB 11436 / LSU 4): 1 reaction and 4 genes.
The model assigns no subsystems; reactions are grouped by the KEGG pathway of their KEGG reaction, so a group may be only a fragment of its pathway. Arrows are two-way because the pipeline did not curate directions.

reaction | equation | compartment | EC | gene rule | PMID
sedoheptulose-7-phosphate:D-glyceraldehyde-3-phosphate glycolaldehydetransferase | sedoheptulose 7-phosphate(2-) + 1-deoxy-1-imino-D-erythrose 4-phosphate <=> 3-amino-3-deoxy-D-fructose 6-phosphate + D-ribose 5-phosphate | intracellular | 2.2.1.-, 2.2.1.1 | Runsl_3656 or Runsl_3660 or Runsl_3968 or Runsl_3971 | -

Genes: Runsl_3656, Runsl_3660, Runsl_3968, Runsl_3971

Subsystem: Biosynthesis of ansamycins